Cysteine Metabolism in an organism or community that the file does not name
Subsystem of SRR9274769.asm1 (Gibbons-Lab/2021_microbiome_course_data), a genome-scale metabolic model of an organism or community that the file does not name. It holds 14 reactions and 12 genes.
The model file names no subsystems; reactions are grouped by the subsystem or pathway that their identifiers have in BiGG, VMH, KEGG or MetaCyc, so a group may be only a fragment of its pathway.

1. 3-sulfino-alanine transaminase (irreversible) (3SALATAi), EC 2.6.1.1
   3-Sulfino-L-alanine + 2-Oxoglutarate + H+ <=> 3-Sulfinopyruvate + L-Glutamate  (cytosol)
   Genes: k141_26_144

2. Alanyl aminopeptidase (cys-gly) (AMPTASECG), EC 3.4.11.1, 3.4.11.2, 3.4.11.23, 3.4.13.-, 3.4.13.18
   Cys Gly + H2O => L-Cysteine + Glycine  (cytosol)
   Genes: k141_24_124 or k141_76_6

3. Cysteine Desulfhydrase (CYSDS), EC 4.4.1.1, 4.4.1.28, 4.4.1.8
   L-Cysteine + H2O => Hydrogen sulfide + Ammonium + Pyruvate  (cytosol)
   Genes: k141_19_115 or k141_19_97 or k141_29_14

4. Cysteine synthase (CYSS), EC 2.5.1.47, 2.5.1.65
   O-Acetyl-L-serine + Hydrogen sulfide => Acetate + L-Cysteine + H+  (cytosol)
   Genes: k141_19_96 or k141_44_41

5. Cysteine desulfurase (CYSDSF)
   L-Cysteine <=> L-Alanine + Sulfur  (cytosol)
   Genes: k141_47_104

6. Cysteine transaminase (CYSTA), EC 2.6.1.1, 2.6.1.3
   2-Oxoglutarate + L-Cysteine => L-Glutamate + Mercaptopyruvate  (cytosol)
   Genes: k141_26_144 or k141_97_33

7. Cysteine synthase (CYSS_2), EC 2.5.1.47, 2.5.1.65
   O-Acetyl-L-serine + Hydrogen sulfide => Acetate + L-Cysteine + H+  (cytosol)
   Genes: k141_19_96

8. ASPA2
   3-Sulfino-L-alanine + 2-Oxoglutarate + H+ => 3-Sulfinopyruvate + L-Glutamate  (cytosol)
   Genes: k141_26_144

9. Phosphoadenylyl-sulfate reductase (thioredoxin) (PAPSR), EC 1.8.4.8
   3'-Phosphoadenylyl sulfate + Reduced thioredoxin => 2 H+ + Adenosine 3',5'-bisphosphate + Sulfite + Oxidized thioredoxin  (cytosol)
   Genes: k141_58_14

10. Sulfite reductase (NADPH2) (SULR), EC 1.8.1.2
   5 H+ + 3 Nicotinamide adenine dinucleotide phosphate - reduced + Sulfite => 3 H2O + Hydrogen sulfide + 3 Nicotinamide adenine dinucleotide phosphate  (cytosol)

11. Serine O-acetyltransferase (SERAT), EC 2.3.1.30
   Acetyl-CoA + L-Serine <=> O-Acetyl-L-serine + Coenzyme A  (cytosol)
   Genes: k141_24_169

12. Cysteine synthase  Thiosulfate (AHSERL4), EC 2.5.1.47, 2.5.1.49, 4.2.99.8
   O-Acetyl-L-serine + Reduced thioredoxin + Thiosulfate => Acetate + L-Cysteine + H+ + Sulfite + Oxidized thioredoxin  (cytosol)
   Genes: k141_19_96 or k141_44_41

13. O-acetyl-L-serine sulfhydrylase (SLCYSS), EC 2.5.1.47
   O-Acetyl-L-serine + Thiosulfate => Acetate + S-Sulfo-L-cysteine  (cytosol)
   Genes: k141_19_115 or k141_19_96

14. S-sulfo-L-cysteine sulfite lyase (SCYSSL)
   2 Reduced glutathione + S-Sulfo-L-cysteine => L-Cysteine + Oxidized glutathione + H+ + Sulfite  (cytosol)

Genes: k141_26_144, k141_19_96, k141_44_41, k141_24_124, k141_76_6, k141_19_115, k141_19_97, k141_29_14, k141_47_104, k141_97_33, k141_58_14, k141_24_169